A KEGG organism pathway
Organism: Mesorhizobium sp. INR15 (Prokaryotes > Bacteria > Alphaproteobacteria > Hyphomicrobiales)
Projected from a reference pathway through KEGG orthologs, so not all of it need apply to this organism.
Only part of this genome's gene assignments is listed here.

Reactions
- L-Serine => Hydroxypyruvate. L-Serine + Glyoxylate <=> Hydroxypyruvate + Glycine (R00588, EC 2.6.1.45). Catalysed by alanine-glyoxylate transaminase / serine-glyoxylate transaminase / serine-pyruvate transaminase: GA829_06055.
- O-Phospho-L-serine => L-Serine. O-Phospho-L-serine + H2O <=> L-Serine + Orthophosphate (R00582, EC 3.1.3.3). Catalysed by phosphoserine phosphatase: serB (GA829_18005).
- Methylamine => N-Methyl-L-glutamate. Methylamine + L-Glutamate <=> Ammonia + N-Methyl-L-glutamate (R01586, EC 2.1.1.21). Catalysed by methylamine---glutamate N-methyltransferase subunit C: GA829_28815.

This pathway is Methane metabolism - Mesorhizobium sp. INR15.
KEGG pathway meir00680
Class: Metabolism > Energy metabolism
